One subsystem of Gut microbiome atlas model msp_1071, a genome-scale metabolic model of [Coprobacillus] sp. CAG:826 (metagenomic species pangenome msp_1071): 3 reactions.
The model file names no subsystems; reactions are grouped by the subsystem or pathway that their identifiers have in BiGG, VMH, KEGG or MetaCyc, so a group may be only a fragment of its pathway.

- 2-Oxoglutarate + L-Leucine <=> L-Glutamate + 4MOP in the cytosol. L-Leucine:2-oxoglutarate aminotransferase (EC 2.6.1.42, 2.6.1.6, 2.6.1.67), no gene assigned.
- 2-Oxoglutarate + L-Valine <=> L-Glutamate + 3-Methyl-2-oxobutanoate in the cytosol. L-Valine:2-oxoglutarate aminotransferase (EC 2.6.1.42, 2.6.1.6), no gene assigned.
- 2-Oxoglutarate + L-Isoleucine <=> L-Glutamate + 3MOP in the cytosol. L-Isoleucine:2-oxoglutarate aminotransferase (EC 2.6.1.42), no gene assigned.

Subsystem: Valine, leucine and isoleucine degradation